One subsystem of JX_bin_15_pep (JianfengLiu1/Biohydrogen_GEMs_iMeta), a genome-scale metabolic model of an organism or community that the file does not name: 73 reactions and 35 genes.
The model file names no subsystems; reactions are grouped by the subsystem or pathway that their identifiers have in BiGG, VMH, KEGG or MetaCyc, so a group may be only a fragment of its pathway.

- 6-Phospho-D-gluconate [extracellular space] + H+ [extracellular space] <-> 6-Phospho-D-gluconate [cytosol] + H+ [cytosol]. 6 Phospho D gluconate transport inout via proton symport, no gene assigned.
- N-Acetyl-D-glucosamine [extracellular space] + Phosphoenolpyruvate [cytosol] -> N-Acetyl-D-glucosamine 6-phosphate [cytosol] + Pyruvate [cytosol]. N-Acetyl-D-glucosamine transport via PEP:Pyr PTS, encoded by JX_bin_15_GM000818.
- D-Galactose [extracellular space] + Phosphoenolpyruvate [cytosol] <-> D-Galactose 6-phosphate [cytosol] + Pyruvate [cytosol]. Galactose transport via PTS, encoded by JX_bin_15_GM000818.
- Ala-Gln [extracellular space] + ATP [cytosol] + H2O [cytosol] -> ADP [cytosol] + Ala-Gln [cytosol] + H+ [cytosol] + Phosphate [cytosol]. Dipeptide transport via ABC system ala-gln, no gene assigned.
- L-Alanine [extracellular space] + ATP [cytosol] + H2O [cytosol] -> ADP [cytosol] + L-Alanine [cytosol] + H+ [cytosol] + Phosphate [cytosol]. L-alanine transport via ABC system, encoded by JX_bin_15_GM000058 or JX_bin_15_GM000436 or JX_bin_15_GM000437.
- Arbutin [extracellular space] + Phosphoenolpyruvate [cytosol] -> Arbutin 6-phosphate [cytosol] + Pyruvate [cytosol]. Arbutin transport via PEPPyr PTS, encoded by JX_bin_15_GM000818.
- L-Aspartate [extracellular space] + ATP [cytosol] + H2O [cytosol] -> ADP [cytosol] + L-Aspartate [cytosol] + H+ [cytosol] + Phosphate [cytosol]. L-aspartate transport via ABC system (EC 3.6.3.21), encoded by JX_bin_15_GM000058 or JX_bin_15_GM000436 or JX_bin_15_GM000437 or (JX_bin_15_GM000436 and JX_bin_15_GM000437).
- ATP [cytosol] + Calcium [cytosol] + H2O [cytosol] -> ADP [cytosol] + Calcium [extracellular space] + H+ [cytosol] + Phosphate [cytosol]. Calcium efflux  via ABC system (EC 3.6.3.8), encoded by JX_bin_15_GM000282.
- ATP [cytosol] + Cadmium [cytosol] + H2O [cytosol] -> ADP [cytosol] + Cadmium [extracellular space] + H+ [cytosol] + Phosphate [cytosol]. Cadmium transport out via ABC system (EC 3.6.3.3, 3.6.3.46), encoded by JX_bin_15_GM000357.
- ATP [cytosol] + Choline [extracellular space] + H2O [cytosol] -> ADP [cytosol] + Choline [cytosol] + H+ [cytosol] + Phosphate [cytosol]. Choline transport via ABC system, encoded by JX_bin_15_GM000558.
- ATP [cytosol] + L-Cysteine [extracellular space] + H2O [cytosol] -> ADP [cytosol] + L-Cysteine [cytosol] + H+ [cytosol] + Phosphate [cytosol]. L-cysteine transport via ABC system (EC 3.6.3.21), encoded by JX_bin_15_GM000058 or JX_bin_15_GM000436 or JX_bin_15_GM000437.
- ATP [cytosol] + Copper [extracellular space] + H2O [cytosol] -> ADP [cytosol] + Copper [cytosol] + H+ [cytosol] + Phosphate [cytosol]. Copper transport via ABC system (EC 3.6.3.4), encoded by JX_bin_15_GM000839.
- D-Alanine [extracellular space] + H+ [extracellular space] -> D-Alanine [cytosol] + H+ [cytosol]. D-alanine transport via proton symport, encoded by JX_bin_15_GM000348.
- Dodecanoate (n-C12:0) [periplasm] + H+ [periplasm] -> Dodecanoate (n-C12:0) [cytosol] + H+ [cytosol]. Dodecanoate transport via proton symport, no gene assigned.
- Ala L asp L [extracellular space] + ATP [cytosol] + H2O [cytosol] -> ADP [cytosol] + Ala L asp L [cytosol] + H+ [cytosol] + Phosphate [cytosol]. Dipeptide transport via ABC system  ala asp, no gene assigned.
- ATP [cytosol] + H2O [cytosol] + Met L ala L C8H16N2O3S [extracellular space] -> ADP [cytosol] + H+ [cytosol] + Met L ala L C8H16N2O3S [cytosol] + Phosphate [cytosol]. Dipeptide transport via ABC system  met ala, no gene assigned.
- ATP [cytosol] + Gly asp L [extracellular space] + H2O [cytosol] -> ADP [cytosol] + Gly asp L [cytosol] + H+ [cytosol] + Phosphate [cytosol]. Dipeptide transport via ABC system  gly asp, no gene assigned.
- Ala L glu L [extracellular space] + ATP [cytosol] + H2O [cytosol] -> ADP [cytosol] + Ala L glu L [cytosol] + H+ [cytosol] + Phosphate [cytosol]. Dipeptide transport via ABC system  ala glu, no gene assigned.
- ATP [cytosol] + Fe2+ [extracellular space] + H2O [cytosol] -> ADP [cytosol] + Fe2+ [cytosol] + H+ [cytosol] + Phosphate [cytosol]. Iron (II) transport via ABC system, encoded by JX_bin_15_GM000403.
- Formate [extracellular space] + H+ [extracellular space] -> Formate [cytosol] + H+ [cytosol]. Formate transport in via proton symport, encoded by JX_bin_15_GM000270.
- D-Fructose [extracellular space] + Phosphoenolpyruvate [cytosol] -> D-Fructose 1-phosphate [cytosol] + Pyruvate [cytosol]. D-fructose transport via PEP:Pyr PTS, encoded by JX_bin_15_GM000818.
- D-Glucosamine [extracellular space] + Phosphoenolpyruvate [cytosol] -> D-Glucosamine 6-phosphate [cytosol] + Pyruvate [cytosol]. D-glucosamine transport via PEP:Pyr PTS, encoded by JX_bin_15_GM000818.
- D-Glucose [extracellular space] + Phosphoenolpyruvate [cytosol] -> D-Glucose 6-phosphate [cytosol] + Pyruvate [cytosol]. D-glucose transport via PEP:Pyr PTS, encoded by JX_bin_15_GM000818.
- ATP [cytosol] + L-Glutamine [extracellular space] + H2O [cytosol] -> ADP [cytosol] + L-Glutamine [cytosol] + H+ [cytosol] + Phosphate [cytosol]. L-glutamine transport via ABC system (EC 3.6.3.21), encoded by JX_bin_15_GM000058 or JX_bin_15_GM000436 or JX_bin_15_GM000437 or (JX_bin_15_GM000436 and JX_bin_15_GM000438).
- ATP [cytosol] + L-Glutamate [extracellular space] + H2O [cytosol] -> ADP [cytosol] + L-Glutamate [cytosol] + H+ [cytosol] + Phosphate [cytosol]. L-glutamate transport via ABC system (EC 3.6.3.21), encoded by JX_bin_15_GM000058 or JX_bin_15_GM000436 or JX_bin_15_GM000437 or (JX_bin_15_GM000436 and JX_bin_15_GM000437).
- ATP [cytosol] + Glycine betaine [extracellular space] + H2O [cytosol] -> ADP [cytosol] + Glycine betaine [cytosol] + H+ [cytosol] + Phosphate [cytosol]. Glycine betaine transport via ABC system, encoded by JX_bin_15_GM000558.
- ATP [cytosol] + Gly-Cys [extracellular space] + H2O [cytosol] -> ADP [cytosol] + Gly-Cys [cytosol] + Phosphate [cytosol]. Gly-Cys ABC transporters, no gene assigned.
- ATP [cytosol] + Glycine-glycine-glutamine tripeptide [extracellular space] + H2O [cytosol] -> ADP [cytosol] + Glycine-glycine-glutamine tripeptide [cytosol] + H+ [cytosol] + Phosphate [cytosol]. Tripeptide transport, no gene assigned.
- ATP [cytosol] + Gly-Met [extracellular space] + H2O [cytosol] -> ADP [cytosol] + Gly-Met [cytosol] + H+ [cytosol] + Phosphate [cytosol]. Dipeptide transport via ABC system gly-met, no gene assigned.
- ATP [cytosol] + Gly-Phe [extracellular space] + H2O [cytosol] -> ADP [cytosol] + Gly-Phe [cytosol] + Phosphate [cytosol]. Gly-Phe ABC transporters, no gene assigned.
- ATP [cytosol] + Gly-Tyr [extracellular space] + H2O [cytosol] -> ADP [cytosol] + Gly-Tyr [cytosol] + Phosphate [cytosol]. Gly-Try ABC transporters, no gene assigned.
- GMP [extracellular space] + H+ [extracellular space] -> GMP [cytosol] + H+ [cytosol]. GMP transport inout via proton symport, no gene assigned.
- ATP [cytosol] + Reduced glutathione [extracellular space] + H2O [cytosol] -> ADP [cytosol] + Reduced glutathione [cytosol] + H+ [cytosol] + Phosphate [cytosol]. Glutathione transport, encoded by JX_bin_15_GM000436.
- Hydrogen sulfide [cytosol] <-> Hydrogen sulfide [extracellular space]. H2s transport (diffusion), spontaneous (no gene).
- H+ [periplasm] + Hexadecanoate (n-C16:0) [periplasm] -> H+ [cytosol] + Hexadecanoate (n-C16:0) [cytosol]. Hexadecanoate transport via proton symport, no gene assigned.
- ATP [cytosol] + H2O [cytosol] + L-Histidine [extracellular space] -> ADP [cytosol] + H+ [cytosol] + L-Histidine [cytosol] + Phosphate [cytosol]. L-histidine transport via ABC system (EC 3.6.3.21), encoded by JX_bin_15_GM000058 or JX_bin_15_GM000436 or JX_bin_15_GM000437.
- ATP [cytosol] + H2O [cytosol] + L-Isoleucine [extracellular space] -> ADP [cytosol] + H+ [cytosol] + L-Isoleucine [cytosol] + Phosphate [cytosol]. L-isoleucine transport via ABC system, encoded by JX_bin_15_GM000058 or JX_bin_15_GM000436 or JX_bin_15_GM000437.
- H+ [extracellular space] + L-Isoleucine [extracellular space] -> H+ [cytosol] + L-Isoleucine [cytosol]. L isoleucine reversible transport via proton symport, encoded by JX_bin_15_GM000540.
- ATP [cytosol] + H2O [cytosol] + L-Leucine [extracellular space] -> ADP [cytosol] + H+ [cytosol] + L-Leucine [cytosol] + Phosphate [cytosol]. L-leucine transport via ABC system, encoded by JX_bin_15_GM000058 or JX_bin_15_GM000436 or JX_bin_15_GM000437.
- H+ [extracellular space] + L-Leucine [extracellular space] -> H+ [cytosol] + L-Leucine [cytosol]. L leucine reversible transport via proton symport, encoded by JX_bin_15_GM000540.
- H+ [extracellular space] + Lipoate [extracellular space] -> H+ [cytosol] + Lipoate [cytosol]. Lipoate transport via proton symport, encoded by JX_bin_15_GM000988.
- 2 H+ [extracellular space] + L-Lactate [cytosol] + L-Malate [extracellular space] + Sodium [cytosol] -> 2 H+ [cytosol] + L-Lactate [extracellular space] + L-Malate [cytosol] + Sodium [extracellular space]. Malate HNa lactate antiporter, encoded by JX_bin_15_GM001184.
- ATP [cytosol] + H2O [cytosol] + D-Methionine [extracellular space] -> ADP [cytosol] + H+ [cytosol] + D-Methionine [cytosol] + Phosphate [cytosol]. D-methionine transport via ABC system, encoded by JX_bin_15_GM000558 or JX_bin_15_GM001339.
- ATP [cytosol] + H2O [cytosol] + L-Methionine [extracellular space] -> ADP [cytosol] + H+ [cytosol] + L-Methionine [cytosol] + Phosphate [cytosol]. L-methionine transport via ABC system, encoded by JX_bin_15_GM000058 or JX_bin_15_GM000436 or JX_bin_15_GM000437 or JX_bin_15_GM000558 or JX_bin_15_GM001339.
- Magnesium [cytosol] <-> Magnesium [extracellular space]. Magnesium transport in/out via permease (no H+), encoded by JX_bin_15_GM000423 or JX_bin_15_GM001111.
- D-Mannitol [extracellular space] + Phosphoenolpyruvate [cytosol] -> D-Mannitol 1-phosphate [cytosol] + Pyruvate [cytosol]. Mannitol transport via PEP:Pyr PTS, encoded by JX_bin_15_GM000818.
- ATP [cytosol] + H2O [cytosol] + Phosphate [extracellular space] -> ADP [cytosol] + H+ [cytosol] + 2 Phosphate [cytosol]. Phosphate transport via ABC system (EC 3.6.3.27), encoded by JX_bin_15_GM000673 or JX_bin_15_GM000674 or JX_bin_15_GM000675 or JX_bin_15_GM000676 or JX_bin_15_GM000949 or (JX_bin_15_GM000673 and JX_bin_15_GM000675).
- ATP [cytosol] + H2O [cytosol] + Proline-histidine-glutamine tripeptide [extracellular space] -> ADP [cytosol] + H+ [cytosol] + Phosphate [cytosol] + Proline-histidine-glutamine tripeptide [cytosol]. Tripeptide Opp3 transport, no gene assigned.
- ATP [cytosol] + H2O [cytosol] + L-Proline [extracellular space] -> ADP [cytosol] + H+ [cytosol] + Phosphate [cytosol] + L-Proline [cytosol]. L-proline transport via ABC system, encoded by JX_bin_15_GM000058 or JX_bin_15_GM000436 or JX_bin_15_GM000437.
- ATP [cytosol] + H2O [cytosol] + Putrescine [extracellular space] -> ADP [cytosol] + H+ [cytosol] + Phosphate [cytosol] + Putrescine [cytosol]. Putrescine transport via ABC system (EC 3.6.3.31), encoded by JX_bin_15_GM001001.
- H+ [extracellular space] + Riboflavin C17H20N4O6 [extracellular space] -> H+ [cytosol] + Riboflavin C17H20N4O6 [cytosol]. Riboflavin transport in via proton symport, no gene assigned.
- ATP [cytosol] + H2O [cytosol] + Sulfate [extracellular space] -> ADP [cytosol] + H+ [cytosol] + Phosphate [cytosol] + Sulfate [cytosol]. Sulfate transport via ABC system (EC 3.6.3.25), encoded by JX_bin_15_GM000558 or JX_bin_15_GM001001.
- Sulfur [extracellular space] <-> Sulfur [cytosol]. Sulfur diffusion, spontaneous (no gene).
- Succinate [cytosol] + L-tartrate [extracellular space] <-> Succinate [extracellular space] + L-tartrate [cytosol]. Tartrate/succinate antiporter, no gene assigned.
- Phosphoenolpyruvate [cytosol] + Trehalose [extracellular space] -> Pyruvate [cytosol] + Alpha,alpha'-Trehalose 6-phosphate [cytosol]. Trehalose transport via PEP:Pyr PTS (EC 2.7.1.69), encoded by JX_bin_15_GM000818.
- ATP [cytosol] + H2O [cytosol] + Thiosulfate [extracellular space] -> ADP [cytosol] + H+ [cytosol] + Phosphate [cytosol] + Thiosulfate [cytosol]. Thiosulfate transport via ABC system (EC 3.6.3.25), encoded by JX_bin_15_GM000558.
- H+ [extracellular space] + Uracil [extracellular space] -> H+ [cytosol] + Uracil [cytosol]. Uracil transport in via proton symport, encoded by JX_bin_15_GM000142.
- ATP [cytosol] + H2O [cytosol] + L-Valine [extracellular space] -> ADP [cytosol] + H+ [cytosol] + Phosphate [cytosol] + L-Valine [cytosol]. L-valine transport via ABC system, encoded by JX_bin_15_GM000058 or JX_bin_15_GM000436 or JX_bin_15_GM000437.
- H+ [extracellular space] + L-Valine [extracellular space] -> H+ [cytosol] + L-Valine [cytosol]. L valine reversible transport via proton symport, encoded by JX_bin_15_GM000540.
- ATP [cytosol] + H2O [cytosol] + Zinc [extracellular space] -> ADP [cytosol] + H+ [cytosol] + Phosphate [cytosol] + Zinc [cytosol]. Zinc transport via ABC system (EC 3.6.3.5), encoded by JX_bin_15_GM000357 or JX_bin_15_GM001169.
- R Acetoin [extracellular space] + ATP [cytosol] + H2O [cytosol] -> R Acetoin [cytosol] + ADP [cytosol] + H+ [cytosol] + Phosphate [cytosol]. Acetoin transport via ABC system, encoded by JX_bin_15_GM000457 or (JX_bin_15_GM001154 and JX_bin_15_GM001221).
- R Acetoin [cytosol] + ATP [cytosol] + H2O [cytosol] -> R Acetoin [extracellular space] + ADP [cytosol] + H+ [cytosol] + Phosphate [cytosol]. Acetoin efflux  via ABC system, encoded by JX_bin_15_GM001154 and JX_bin_15_GM001221.
- Co2+ [cytosol] <-> Co2+ [extracellular space]. Cobalt (Co+2) transport via diffusion (extracellular to cytoplasm), encoded by JX_bin_15_GM000423.
- ATP [cytosol] + Co2+ [extracellular space] + H2O [cytosol] -> ADP [cytosol] + Co2+ [cytosol] + H+ [cytosol] + Phosphate [cytosol]. Cobalt transport via ABC system, encoded by JX_bin_15_GM001047 or (JX_bin_15_GM001102 and JX_bin_15_GM001103 and JX_bin_15_GM001104).
- ATP [cytosol] + H2O [cytosol] + Manganese [extracellular space] -> ADP [cytosol] + H+ [cytosol] + Manganese [cytosol] + Phosphate [cytosol]. Manganese transport via ABC system (EC 3.6.3.35), encoded by JX_bin_15_GM000525 or JX_bin_15_GM001169.
- 2 H+ [extracellular space] + Manganese [cytosol] -> 2 H+ [cytosol] + Manganese [extracellular space]. Mn2t, no gene assigned.
- H+ [extracellular space] + Manganese [extracellular space] -> H+ [cytosol] + Manganese [cytosol]. Manganese transport in via proton symport, encoded by JX_bin_15_GM000090.
Boundary reactions, extracellular space, both ways: 4-Hydroxy-benzyl alcohol; L Arabinitol; Coenzyme A; Chloride.
Boundary reactions, cytosol, both ways: Hydrogen.
Boundary reactions, extracellular space, leaves the system: Folate.

Subsystem: Transport